One subsystem of EMBL GEMs Halomonas xinjiangensis TRM 0175, a genome-scale metabolic model of Halomonas xinjiangensis TRM 0175: 31 reactions and 65 genes.
The model file names no subsystems; reactions are grouped by the subsystem or pathway that their identifiers have in BiGG, VMH, KEGG or MetaCyc, so a group may be only a fragment of its pathway.

1. ATP synthase (four protons for one ATP) (periplasm), EC 3.6.3.14
   ADP [cytosol] + Phosphate [cytosol] + 4 H+ [periplasm] -> ATP [cytosol] + 3 H+ [cytosol] + H2O [cytosol]
   Genes: WP_043531221.1 and WP_043531223.1 and WP_043531225.1 and WP_043531228.1 and WP_043531230.1 and WP_043531232.1 and WP_043531234.1 and WP_043531236.1

2. Cytochrome oxidase bd (ubiquinol-8: 2 protons) (periplasm)
   2 H+ [cytosol] + 0.5 O2 [cytosol] + Ubiquinol-8 [cytosol] -> H2O [cytosol] + Ubiquinone-8 [cytosol] + 2 H+ [periplasm]
   Genes: WP_043525807.1 and WP_043525810.1

3. Cytochrome oxidase bo3 (ubiquinol-8: 2.5 protons)
   2.5 H+ [cytosol] + 0.5 O2 [cytosol] + Ubiquinol-8 [cytosol] -> H2O [cytosol] + Ubiquinone-8 [cytosol] + 2.5 H+ [extracellular space]
   Genes: WP_043530018.1 and WP_043530020.1 and WP_043530022.1 and WP_052384035.1

4. Cytochrome oxidase bo3 (ubiquinol-8: 4 protons) (periplasm)
   4 H+ [cytosol] + 0.5 O2 [cytosol] + Ubiquinol-8 [cytosol] -> H2O [cytosol] + Ubiquinone-8 [cytosol] + 4 H+ [periplasm]
   Genes: WP_043530018.1 and WP_043530020.1 and WP_043530022.1 and WP_052384035.1

5. Formate dehydrogenase (quinone-8: 2 protons), EC 1.2.2.1
   Formate [cytosol] + 3 H+ [cytosol] + Ubiquinone-8 [cytosol] -> CO2 [cytosol] + Ubiquinol-8 [cytosol] + 2 H+ [extracellular space]
   Genes: WP_043527056.1 and WP_081948856.1 and WP_081948932.1

6. Formate Dehydrogenase (menaquinone-8: 2 protons), EC 1.2.2.1
   Formate [cytosol] + 3 H+ [cytosol] + Menaquinone 8 [cytosol] -> CO2 [cytosol] + Menaquinol 8 [cytosol] + 2 H+ [extracellular space]
   Genes: WP_043527056.1 and WP_081948856.1 and WP_081948932.1

7. Formate dehydrogenase (quinone-8) (periplasm)
   2 H+ [cytosol] + Ubiquinone-8 [cytosol] + Formate [periplasm] -> Ubiquinol-8 [cytosol] + CO2 [periplasm] + H+ [periplasm]
   Genes: (WP_043527056.1 and WP_081948932.1) or (WP_081948856.1 and WP_081948932.1) or (WP_043527056.1 and WP_043527060.1 and WP_081948932.1) or (WP_043527056.1 and WP_081948856.1 and WP_081948932.1)

8. Formate dehydrogenase (quinone-8) (periplasm), EC 1.2.2.1
   2 H+ [cytosol] + Ubiquinone-8 [cytosol] + Formate [periplasm] -> CO2 [cytosol] + Ubiquinol-8 [cytosol] + H+ [periplasm]
   Genes: WP_043527056.1 and WP_081948856.1 and WP_081948932.1

9. Formate Dehydrogenase (menaquinone-8) (periplasm)
   2 H+ [cytosol] + Menaquinone 8 [cytosol] + Formate [periplasm] -> Menaquinol 8 [cytosol] + CO2 [periplasm] + H+ [periplasm]
   Genes: (WP_043527056.1 and WP_081948932.1) or (WP_043527056.1 and WP_043527060.1 and WP_081948932.1) or (WP_043527056.1 and WP_081948856.1 and WP_081948932.1)

10. Formate Dehydrogenase (menaquinone-8) (periplasm), EC 1.2.2.1
   2 H+ [cytosol] + Menaquinone 8 [cytosol] + Formate [periplasm] -> CO2 [cytosol] + Menaquinol 8 [cytosol] + H+ [periplasm]
   Genes: WP_043527056.1 and WP_081948856.1 and WP_081948932.1

11. Glycerol-3-phosphate dehydrogenase (ubiquinone-8)
   Glycerol 3-phosphate + Ubiquinone-8 -> Dihydroxyacetone phosphate + Ubiquinol-8  (cytosol)
   Genes: WP_043526367.1

12. Glucose dehydrogenase (ubiquinone-8 as acceptor)
   Ubiquinone-8 [cytosol] + D-Glucose [extracellular space] + H2O [extracellular space] -> Ubiquinol-8 [cytosol] + D-Gluconate [extracellular space] + H+ [extracellular space]
   Genes: WP_081949013.1

13. Glucose dehydrogenase (ubiquinone-8 as acceptor) (periplasm)
   Ubiquinone-8 [cytosol] + D-Glucose [periplasm] + H2O [periplasm] -> Ubiquinol-8 [cytosol] + D-Gluconate [periplasm] + H+ [periplasm]
   Genes: WP_081948905.1 or WP_081949013.1

14. L-Lactate dehydrogenase (ubiquinone), EC 1.1.2.3
   L-Lactate + Ubiquinone-8 -> Pyruvate + Ubiquinol-8  (cytosol)
   Genes: WP_043532664.1 and WP_043532665.1 and WP_052384216.1

15. L-Lactate dehydrogenase (menaquinone), EC 1.1.2.3
   L-Lactate + Menaquinone 8 -> Menaquinol 8 + Pyruvate  (cytosol)
   Genes: WP_043532664.1 and WP_043532665.1 and WP_052384216.1

16. NADH dehydrogenase (menaquinone-8 & 0 protons)
   H+ + Menaquinone 8 + NADH -> Menaquinol 8 + NAD+  (cytosol)
   Genes: WP_043529798.1 or WP_043530397.1

17. NADH dehydrogenase (ubiquinone-8 & 3 protons) (periplasm), EC 1.6.5.3
   4 H+ [cytosol] + NADH [cytosol] + Ubiquinone-8 [cytosol] -> NAD+ [cytosol] + Ubiquinol-8 [cytosol] + 3 H+ [periplasm]
   Genes: WP_043530943.1 and WP_043530944.1 and WP_043530946.1 and WP_043530947.1 and WP_043530949.1 and WP_043530950.1 and WP_043530952.1 and WP_043530953.1 and WP_043530954.1 and WP_043530955.1 and WP_052384107.1 and WP_052384108.1 and WP_081949025.1

18. NADH dehydrogenase (ubiquinone-8 )
   H+ + NADH + Ubiquinone-8 -> NAD+ + Ubiquinol-8  (cytosol)
   Genes: WP_043530397.1

19. NADPH Quinone Reductase (Ubiquinone-8)
   H+ + NADPH + Ubiquinone-8 -> NADP+ + Ubiquinol-8  (cytosol)
   Genes: WP_043526962.1

20. NADPH Quinone Reductase (Menaquinone-8)
   H+ + Menaquinone 8 + NADPH -> Menaquinol 8 + NADP+  (cytosol)
   Genes: WP_043529798.1

21. NAD transhydrogenase, EC 1.6.1.3
   NAD+ + NADPH -> NADH + NADP+  (cytosol)
   Genes: WP_043532232.1 or (WP_043530313.1 and WP_043530315.1)

22. Nitrite Reductase (NADH), EC 1.7.1.4
   5 H+ + 3 NADH + Nitrite -> 2 H2O + 3 NAD+ + Ammonium  (cytosol)
   Genes: WP_043527732.1 and WP_043527735.1

23. QRr
   H+ + NADPH + Ubiquinone -> NADP+ + Ubiquinol  (cytosol)
   Genes: WP_043529172.1

24. Succinate dehydrogenase (irreversible)
   Ubiquinone-8 + Succinate -> Fumarate + Ubiquinol-8  (cytosol)
   Genes: WP_043527373.1 and WP_043527375.1 and WP_043527377.1 and WP_043527379.1

25. NAD(P) transhydrogenase, EC 1.6.1.1
   NADH [cytosol] + NADP+ [cytosol] + 2 H+ [extracellular space] -> 2 H+ [cytosol] + NAD+ [cytosol] + NADPH [cytosol]
   Genes: WP_043530313.1 and WP_043530315.1

26. NAD(P) transhydrogenase (periplasm), EC 1.6.1.1
   NADH [cytosol] + NADP+ [cytosol] + 2 H+ [periplasm] -> 2 H+ [cytosol] + NAD+ [cytosol] + NADPH [cytosol]
   Genes: WP_043530313.1 and WP_043530315.1

27. Thioredoxin reductase (NADPH), EC 1.8.1.9
   H+ + NADPH + Oxidized thioredoxin -> NADP+ + Reduced thioredoxin  (cytosol)
   Genes: WP_043527071.1 or WP_043529188.1 or WP_043529280.1 or (WP_043529188.1 and WP_043529280.1) or (WP_043529280.1 and WP_043530508.1)

28. CYO1b
   0.5 O2 + 2 Ferrocytochrome c C42H53FeN8O6S2 -> H2O + 2 Ferricytochrome c  (cytosol)
   Genes: (WP_043525850.1 and WP_043525852.1 and WP_043525854.1 and WP_043525856.1) or (WP_043528070.1 and WP_043528073.1 and WP_043528076.1 and WP_043528078.1)

29. CYO1 KT
   2 H+ [cytosol] + Ubiquinol-8 [cytosol] + 2 Ferricytochrome c [cytosol] -> Ubiquinone-8 [cytosol] + 2 H+ [periplasm] + 2 Ferrocytochrome c C42H53FeN8O6S2 [cytosol]
   Genes: WP_043526807.1 and WP_043526809.1 and WP_043526811.1

30. Dimethyl sulfoxide reductase (Demethylmenaquinol 8)
   2-Demethylmenaquinol 8 [cytosol] + Dimethyl sulfoxide [extracellular space] -> 2-Demethylmenaquinone 8 [cytosol] + Dimethyl sulfide [extracellular space] + H2O [extracellular space]

31. NADH dehydrogenase (demethylmenaquinone-8 & 0 protons)
   2-Demethylmenaquinone 8 + H+ + NADH -> 2-Demethylmenaquinol 8 + NAD+  (cytosol)
   Genes: WP_043530397.1

Subsystem: Oxidative Phosphorylation